AGORA2 Escherichia coli KTE54: Aminobenzoate degradation
Organism: Escherichia coli KTE54
6 reactions and 7 genes.

reaction | equation | compartment | EC | gene rule | PMID
4HBZCL: 4 hydroxybenzoate carboxy lyase phenol forming | 4-hydroxybenzoate + H+ <-> CO2 + Phenol | cytosol | - | A1SG_RS16750 | -
4NTPPH2: 4-Nitrophenyl phosphate phosphohydrolase | 4-nitrophenyl phosphate(2-) + H2O -> H+ + phosphate + 4-Hydroxynitrobenzene, p-Nitrophenol | cytosol | 3.1.3.1, 3.1.3.2, 3.1.3.41 | (A1SG_RS13705 or WP_000814390.1) or WP_000114248.1 | -
AAT: ATP:anthranilate N-adenylyltransferase | anthranilate + ATP <-> N-Adenylylanthranilate + Diphosphate | cytosol | - | A1SG_RS14860 | -
ABZOOR: 4-aminobenzoate,NADPH:oxygen oxidoreductase (1-hydroxylating, decarboxylating) | 4-Aminobenzoate + 2 H+ + NADPH + O2 -> 4-Aminophenol + CO2 + H2O + NADP+ | cytosol | - | A1SG_RS15950 | -
ABZOR: 4-aminobenzoate,NADH:oxygen oxidoreductase (1-hydroxylating, decarboxylating) | 4-Aminobenzoate + 2 H+ + NADH + O2 -> 4-Aminophenol + CO2 + H2O + NAD+ | cytosol | - | A1SG_RS15950 | -
BZAMAH: Acylamide aminohydrolase | Benzamide + H2O -> benzoate + Ammonium | cytosol | 3.5.1.4 | A1SG_RS14545 | -

Genes: A1SG_RS16750, A1SG_RS13705, WP_000814390.1, WP_000114248.1, A1SG_RS14860, A1SG_RS15950, A1SG_RS14545